MGYG000316425.gff (ParkinsonLab/ChickenGIT_modeling): UDP-N-acetylmuramoyl-pentapeptide biosynthesis I (meso-diaminopimelate containing)
Organism: an organism or community that the file does not name
5 reactions and 5 genes.
The model file names no subsystems; reactions are grouped by the subsystem or pathway that their identifiers have in BiGG, VMH, KEGG or MetaCyc, so a group may be only a fragment of its pathway.

1. Phosphoenolpyruvate:UDP-N-acetyl-D-glucosamine 1-carboxyvinyl-transferase, EC 2.5.1.7
   UDP-N-acetylglucosamine + Phosphoenolpyruvate => Phosphate + UDP-N-acetylglucosamine enolpyruvate  (cytosol)
   Genes: MGYG000316425_3_92883_94130

2. D-AlanineD-Alanine ligase (ADP-forming), EC 6.3.2.4
   ATP + 2 D-Alanine => ADP + Phosphate + H+ + Ala-Ala  (cytosol)
   Genes: MGYG000316425_3_85966_87045

3. UDP-N-acetylmuramate:L-alanine ligase (ADP-forming), EC 6.3.2.8
   ATP + L-Alanine + UDP-MurNAc => ADP + Phosphate + H+ + UDP-N-acetylmuramoyl-L-alanine  (cytosol)
   Genes: MGYG000316425_9_27732_26401

4. UDP-N-acetylmuramoyl-L-alanine:D-glutamate ligase(ADP-forming), EC 6.3.2.9
   ATP + D-Glutamate + UDP-N-acetylmuramoyl-L-alanine => ADP + Phosphate + H+ + UDP-N-acetylmuramoyl-L-alanyl-D-glutamate  (cytosol)
   Genes: MGYG000316425_3_90183_91475

5. UDP-N-acetylmuramoyl-L-alanyl-D-glutamate:(L)-meso-2,6-diaminoheptanedioate gamma-ligase (ADP-forming), EC 6.3.2.13
   ATP + UDP-N-acetylmuramoyl-L-alanyl-D-glutamate + meso-2,6-Diaminopimelate => ADP + Phosphate + H+ + UDP-N-acetylmuramoyl-L-alanyl-D-gamma-glutamyl-meso-2-6-diaminopimelate  (cytosol)
   Genes: MGYG000316425_3_87548_88909